1-D-2-2s-3 (bnsb-lab-iith/NAViFluX): Methane metabolism
Organism: Aspergillus fumigatus Af293
4 reactions and 11 genes.
The model file names no subsystems; reactions are grouped by the subsystem or pathway that their identifiers have in BiGG, VMH, KEGG or MetaCyc, so a group may be only a fragment of its pathway.

- NADH + formaldehyde -> NAD(+) + Methanol in the cytosol. methanol:NAD+ oxidoreductase (EC 1.1.1.244), encoded by AFUA_6G00510 or AFUA_1G01330 or AFUA_1G01780 or AFUA_1G06800 or AFUA_4G08240 or adh2 [AFUA_2G10960] or AFUA_2G13270.
- ATP + D-fructose 6-phosphate -> ADP + D-fructose 1,6-bisphosphate in the cytosol. ATP:D-fructose-6-phosphate 1-phosphotransferase (EC 2.7.1.11), encoded by pfkA [AFUA_4G00960].
- D-fructose 1,6-bisphosphate <-> Glycerone phosphate + D-glyceraldehyde 3-phosphate in the cytosol. D-fructose-1,6-bisphosphate D-glyceraldehyde-3-phosphate-lyase (glycerone-phosphate-forming) (EC 4.1.2.13), encoded by AFUA_3G11690 or AFUA_5G10290.
- D-xylulose 5-phosphate + formaldehyde -> glycerone + D-glyceraldehyde 3-phosphate in the cytosol. D-Xylulose-5-phosphate:formaldehyde glycolaldehydetransferase (EC 2.2.1.3), encoded by AFUA_3G02910.